Citrobacter_portucalensis_Metacyc (JunGeng/Microbiota-D3): cardiolipin biosynthesis III
Organism: Citrobacter portucalensis
3 reactions and 5 genes.

1. CDP-diacylglycerol glycerol-3-phosphate 3-phosphatidyltransferase;phosphatidylglycerophosphate synthase;CDP-diacylglycerol--glycerol-3-phosphate 3-phosphatidyltransferase;phosphatidylglycerolphosphate synthase, EC 2.7.8.5
   CDP-DAG + sn-glycerol 3-phosphate → CMP + 1-(3-sn-phosphatidyl)-sn-glycerol 3-phosphate + H+  (system)
   Genes: pgsA [WP_003030490.1]

2. phosphatidylglycerophosphatase;phosphatidylglycerolphosphate phosphatase, EC 3.1.3.27
   1-(3-sn-phosphatidyl)-sn-glycerol 3-phosphate + H2O → L-1-PHOSPHATIDYL-GLYCEROL + phosphate  (system)
   Genes: pgpA [WP_003021578.1] or WP_003833318.1 or WP_048234700.1

3. cardiolipin synthase
   L-1-PHOSPHATIDYL-ETHANOLAMINE + L-1-PHOSPHATIDYL-GLYCEROL → CARDIOLIPIN + ethanolamine  (system)
   Genes: WP_095533143.1

Genes: WP_095533143.1, pgsA, pgpA, WP_003833318.1, WP_048234700.1